Glycosphingolipid biosynthesis-ganglio series in Homo sapiens
Subsystem of blankName (saracardoso/Metabolic_Models), a genome-scale metabolic model of Homo sapiens. It holds 37 reactions and 25 genes.

reaction | equation | compartment | EC | gene rule | PMID
MAR00815 | LacCer pool + UDP-N-acetyl-D-galactosamine → GA2 + H+ + UDP | cytosol | 2.4.1.92 | B4GALNT1 | -
MAR00816 | GA2 + UDP-galactose → GA1 + H+ + UDP | cytosol | 2.4.1.62 | B3GALT4 | -
MAR00817 | CMP-N-acetylneuraminate + GA1 → CMP + GM1b + H+ | cytosol | 2.4.99.4 | ST3GAL1 or ST3GAL4 or ST3GAL2 | -
MAR00822 | CMP-N-acetylneuraminate + GM1b → CMP + GD1c + H+ | cytosol | 2.4.99.- | ST8SIA5 | -
MAR00823 | CMP-N-acetylneuraminate + GM1b → CMP + GD1a + H+ | cytosol | 2.4.99.-, 2.4.99.7 | ST6GALNAC5 or ST6GALNAC4 or ST6GALNAC6 or ST6GALNAC3 | -
MAR00838 | GD1a + H2O → GM1 + N-acetylneuraminate | cytosol | 3.2.1.18 | NEU2 or NEU3 or NEU4 or NEU1 | -
MAR00830 | GM1 + H2O → galactose + GM2 | cytosol | 3.2.1.23 | LCT and GLB1L and GLB1 and TMPPE | -
MAR00828 | GM2 + H2O → GM3 + N-acetylgalactosamine | cytosol | 3.2.1.52 | HEXB or HEXD or HEXA | -
MAR00825 | GM3 + H2O → LacCer pool + N-acetylneuraminate | cytosol | 3.2.1.18 | NEU2 or NEU3 or NEU4 or NEU1 | -
MAR00824 | CMP-N-acetylneuraminate + LacCer pool → CMP + GM3 + H+ | cytosol | 2.4.99.9 | ST3GAL5 | -
MAR00827 | GM3 + UDP-N-acetyl-D-galactosamine → GM2 + H+ + UDP | cytosol | 2.4.1.92 | B4GALNT1 | -
MAR00829 | GM2 + UDP-galactose → GM1 + H+ + UDP | cytosol | 2.4.1.62 | B3GALT4 | -
MAR00837 | CMP-N-acetylneuraminate + GM1 → CMP + GD1a + H+ | cytosol | 2.4.99.4 | ST3GAL1 or ST3GAL4 or ST3GAL2 | -
MAR00839 | CMP-N-acetylneuraminate + GD1a → CMP + GT1a + H+ | cytosol | 2.4.99.- | ST8SIA5 | -
MAR00854 | CMP-N-acetylneuraminate + GT1a → CMP + GQ1b + H+ | cytosol | 2.4.99.8 | ST8SIA1 | -
MAR00847 | GQ1b + H2O → GT1b + N-acetylneuraminate | cytosol | 3.2.1.18 | NEU2 or NEU3 or NEU4 or NEU1 | -
MAR00845 | GT1b + H2O → GD1b + N-acetylneuraminate | cytosol | 3.2.1.18 | NEU2 or NEU3 or NEU4 or NEU1 | -
MAR00844 | CMP-N-acetylneuraminate + GD1b → CMP + GT1b + H+ | cytosol | 2.4.99.4 | ST3GAL1 or ST3GAL4 or ST3GAL2 | -
MAR00846 | CMP-N-acetylneuraminate + GT1b → CMP + GQ1b + H+ | cytosol | 2.4.99.- | ST8SIA5 | -
MAR00848 | CMP-N-acetylneuraminate + GT1b → CMP + GQ1balpha + H+ | cytosol | 2.4.99.- | ST6GALNAC6 | -
MAR00840 | CMP-N-acetylneuraminate + GD1a → CMP + GT1aalpha + H+ | cytosol | 2.4.99.- | ST6GALNAC6 | -
MAR00853 | CMP-N-acetylneuraminate + GD1a → CMP + GT1b + H+ | cytosol | 2.4.99.8 | ST8SIA1 | -
MAR00852 | CMP-N-acetylneuraminate + GM1 → CMP + GD1b + H+ | cytosol | 2.4.99.8 | ST8SIA1 | -
MAR00850 | GM2 + H2O → GA2 + N-acetylneuraminate | cytosol | 3.2.1.18 | NEU2 or NEU3 or NEU4 or NEU1 | -
MAR00821 | GA2 + H2O → LacCer pool + N-acetylgalactosamine | cytosol | 3.2.1.52 | HEXB or HEXD or HEXA | -
MAR00928 | LacCer pool + PAPS ⇌ lactosylceramide sulfate + PAP | cytosol | 2.8.2.11 | GAL3ST1 | 1330860, 1330860, 1330860, 1330860
MAR00849 | CMP-N-acetylneuraminate + GA2 → CMP + GM2 + H+ | cytosol | 2.4.99.9 | ST6GALNAC2 or ST3GAL5 | -
MAR00851 | CMP-N-acetylneuraminate + GM2 → CMP + GD2 + H+ | cytosol | 2.4.99.8 | ST8SIA1 | -
MAR00843 | GD2 + UDP-galactose → GD1b + H+ + UDP | cytosol | 2.4.1.62 | B3GALT4 | -
MAR00841 | CMP-N-acetylneuraminate + GM3 → CMP + GD3 + H+ | cytosol | 2.4.99.8 | ST8SIA1 | -
MAR00842 | GD3 + UDP-N-acetyl-D-galactosamine → GD2 + H+ + UDP | cytosol | 2.4.1.92 | B4GALNT1 | -
MAR00855 | CMP-N-acetylneuraminate + GD3 → CMP + GT3 + H+ | cytosol | 2.4.99.8, 2.4.99.- | ST8SIA5 or ST8SIA1 | -
MAR00856 | GT3 + UDP-N-acetyl-D-galactosamine → GT2 + H+ + UDP | cytosol | 2.4.1.92 | B4GALNT1 | -
MAR00857 | GT2 + UDP-galactose → GT1c + H+ + UDP | cytosol | 2.4.1.62 | B3GALT4 | -
MAR00858 | CMP-N-acetylneuraminate + GT1c → CMP + GQ1c + H+ | cytosol | - | ST6GALNAC2 | -
MAR00819 | GA1 + H2O → GA2 + galactose | cytosol | 3.2.1.23 | LCT and GLB1L and GLB1 and TMPPE | -
MAR00820 | CMP-N-acetylneuraminate + GA1 → CMP + GM1 + H+ | cytosol | 2.4.99.9 | ST3GAL5 | -